One subsystem of Gut microbiome atlas model msp_0138, a genome-scale metabolic model of Bifidobacterium pseudocatenulatum (metagenomic species pangenome msp_0138): 12 reactions.
The model file names no subsystems; reactions are grouped by the subsystem or pathway that their identifiers have in BiGG, VMH, KEGG or MetaCyc, so a group may be only a fragment of its pathway.

1. 3alpha,7alpha-Dihydroxy-5beta-cholestane:NAD+ oxidoreductase, EC 1.1.1.50, 1.1.1.53
   NADH + H+ + 7alpha-Hydroxy-5beta-cholestan-3-one → NAD + 5beta-Cholestane-3alpha,7alpha-diol  (cytosol)

2. 3alpha,7alpha-Dihydroxy-5beta-cholestane:NADP+ oxidoreductase, EC 1.1.1.50, 1.1.1.53
   NADPH + H+ + 7alpha-Hydroxy-5beta-cholestan-3-one → NADP + 5beta-Cholestane-3alpha,7alpha-diol  (cytosol)

3. 3alpha,7alpha,12alpha-Trihydroxy-5beta-cholestane:NAD+, EC 1.1.1.50, 1.1.1.53
   NADH + H+ + 7alpha,12alpha-Dihydroxy-5beta-cholestan-3-one → NAD + 3alpha,7alpha,12alpha-Trihydroxycoprostane  (cytosol)

4. 3alpha,7alpha,12alpha-Trihydroxy-5beta-cholestane:NADP+, EC 1.1.1.50, 1.1.1.53
   NADPH + H+ + 7alpha,12alpha-Dihydroxy-5beta-cholestan-3-one → NADP + 3alpha,7alpha,12alpha-Trihydroxycoprostane  (cytosol)

5. Taurocholate amidohydrolase, EC 3.5.1.24
   H2O + Taurocholate ⇌ Taurine + Cholate  (cytosol)

6. Choloyl-CoA:glycine N-choloyltransferase, EC 2.3.1.65
   Taurine + Choloyl-CoA → CoA + H+ + Taurocholate  (cytosol)

7. chenodeoxycholoyltaurine amidohydrolase, EC 3.5.1.24, 3.5.1.74
   H2O + Taurochenodeoxycholate ⇌ Taurine + Chenodiol  (cytosol)

8. 3alpha,7alpha-dihydroxy-5beta-cholanoyl-CoA:taurineN-choloyltransferase, EC 2.3.1.65
   Taurine + Chenodeoxycholoyl-CoA ⇌ CoA + Taurochenodeoxycholate  (cytosol)

9. Glycochenodeoxycholate amidohydrolase, EC 3.5.1.24
   H2O + Glycochenodeoxycholate ⇌ Glycine + Chenodiol  (cytosol)

10. Choloyl-CoA:glycine N-choloyltransferase, EC 2.3.1.65
   Glycine + Choloyl-CoA → CoA + H+ + Glycocholate  (cytosol)

11. Glycocholate amidohydrolase, EC 3.5.1.24
   H2O + Glycocholate ⇌ Glycine + Cholate  (cytosol)

12. 3alpha,7alpha-dihydroxy-5beta-cholanoyl-CoA:glycineN-choloyltransferase, EC 2.3.1.65
   Glycine + Chenodeoxycholoyl-CoA → CoA + Glycochenodeoxycholate  (cytosol)

Subsystem: Primary bile acid biosynthesis